Reactions with no subsystem in an organism or community that the file does not name (part 61 of 113)
Subsystem of modelKMX_BGL (edkerk/pcSecYeastSpecies), a genome-scale metabolic model of an organism or community that the file does not name. It holds 17128 reactions and 738 genes.

- 2 H2O + 2 GTP + KLMA 20833 translocate 2 -> H+ + 2 phosphate + 2 GDP + KLMA 20833 translocate 3 in the cytoplasm. Biding of KLMA_20833-SRPC-SRC to the translocator SEC61C alternative SRCPC and SRC dissociation, no gene assigned.
- KLMA 20834 peptide -> KLMA 20834 folding in the cytoplasm. KLMA_20834 folding into c, no gene assigned.
- KLMA 20834 folding -> KLMA 20834 misfolding in the cytoplasm. KLMA_20834 Misfolding, no gene assigned.
- KLMA 20834 misfolding -> KLMA 20834 subunit in the cytoplasm. KLMA_20834 Misfolding, no gene assigned.
- 718 ATP + 718 H2O + KLMA 20834 subunit -> 718 H+ + 718 ADP + 718 phosphate + 39 L-glycine + 40 L-serine + 35 L-glutamate + 17 L-glutamine + 36 L-aspartate + 34 L-alanine + 19 L-asparagine + 12 L-arginine + 33 L-threonine + 7 L-cysteine + 4 L-tryptophan + 13 L-methionine + 53 L-leucine + 28 L-valine + 46 L-isoleucine + 38 L-lysine + 45 L-proline + 10 L-histidine + 24 L-phenylalanine + 21 L-tyrosine in the cytoplasm. r_KLMA_20834_subunit_degradation, no gene assigned.
- KLMA 30001 peptide -> KLMA 30001 translocate 1 in the cytoplasm. KLMA_30001 signal peptide recognition, no gene assigned.
- KLMA 30001 translocate 1 -> KLMA 30001 translocate 2 in the cytoplasm. KLMA_30001 signal peptide recognition, no gene assigned.
- 2 H2O + 2 GTP + KLMA 30001 translocate 2 -> H+ + 2 phosphate + 2 GDP + KLMA 30001 translocate 3 in the cytoplasm. Biding of KLMA_30001-SRPC-SRC to the translocator SEC61C SRCPC and SRC dissociation, no gene assigned.
- 2 H2O + 2 GTP + KLMA 30001 translocate 2 -> H+ + 2 phosphate + 2 GDP + KLMA 30001 translocate 3 in the cytoplasm. Biding of KLMA_30001-SRPC-SRC to the translocator SEC61C alternative SRCPC and SRC dissociation, no gene assigned.
- KLMA 30009 peptide -> KLMA 30009 folding in the cytoplasm. KLMA_30009 folding into c, no gene assigned.
- KLMA 30009 folding -> KLMA 30009 misfolding in the cytoplasm. KLMA_30009 Misfolding, no gene assigned.
- KLMA 30009 misfolding -> KLMA 30009 subunit in the cytoplasm. KLMA_30009 Misfolding, no gene assigned.
- 1332 ATP + 1332 H2O + KLMA 30009 subunit -> 1332 H+ + 1332 ADP + 1332 phosphate + 68 L-glycine + 62 L-serine + 82 L-glutamate + 28 L-glutamine + 75 L-aspartate + 49 L-alanine + 58 L-asparagine + 34 L-arginine + 49 L-threonine + 7 L-cysteine + 19 L-tryptophan + 10 L-methionine + 75 L-leucine + 74 L-valine + 54 L-isoleucine + 82 L-lysine + 51 L-proline + 37 L-histidine + 58 L-phenylalanine + 54 L-tyrosine in the cytoplasm. r_KLMA_30009_subunit_degradation, no gene assigned.
- KLMA 30010 peptide -> KLMA 30010 translocate 1 in the cytoplasm. KLMA_30010_Post_translation_PSTA_sec_RAC_complex, no gene assigned.
- ATP + H2O + KLMA 30010 translocate 1 -> H+ + ADP + phosphate + KLMA 30010 translocate 2 in the cytoplasm. KLMA_30010_Post_translation_PSTA_sec_Ssa1_Ydj1_Snl1_complex, no gene assigned.
- KLMA 30010 translocate 2 -> KLMA 30010 translocate 3 in the cytoplasm. KLMA_30010_Post_translation_PSTA_sec_SEC61SEC63C_complex, no gene assigned.
- KLMA 30011 peptide -> KLMA 30011 folding in the cytoplasm. KLMA_30011 folding into c, no gene assigned.
- KLMA 30011 folding -> KLMA 30011 misfolding in the cytoplasm. KLMA_30011 Misfolding, no gene assigned.
- KLMA 30011 misfolding -> KLMA 30011 subunit in the cytoplasm. KLMA_30011 Misfolding, no gene assigned.
- 1098 ATP + 1098 H2O + KLMA 30011 subunit -> 1098 H+ + 1098 ADP + 1098 phosphate + 73 L-glycine + 60 L-serine + 66 L-glutamate + 20 L-glutamine + 54 L-aspartate + 55 L-alanine + 48 L-asparagine + 31 L-arginine + 41 L-threonine + 5 L-cysteine + 11 L-tryptophan + 12 L-methionine + 72 L-leucine + 69 L-valine + 45 L-isoleucine + 68 L-lysine + 32 L-proline + 13 L-histidine + 41 L-phenylalanine + 30 L-tyrosine in the cytoplasm. r_KLMA_30011_subunit_degradation, no gene assigned.
- KLMA 30016 peptide -> KLMA 30016 folding in the cytoplasm. KLMA_30016 folding into c, no gene assigned.
- KLMA 30016 folding -> KLMA 30016 misfolding in the cytoplasm. KLMA_30016 Misfolding, no gene assigned.
- KLMA 30016 misfolding -> KLMA 30016 subunit in the cytoplasm. KLMA_30016 Misfolding, no gene assigned.
- 401 ATP + 401 H2O + KLMA 30016 subunit -> 401 H+ + 401 ADP + 401 phosphate + 19 L-glycine + 19 L-serine + 19 L-glutamate + 10 L-glutamine + 20 L-aspartate + 22 L-alanine + 19 L-asparagine + 10 L-arginine + 23 L-threonine + L-cysteine + 6 L-tryptophan + 3 L-methionine + 28 L-leucine + 18 L-valine + 25 L-isoleucine + 26 L-lysine + 19 L-proline + 5 L-histidine + 9 L-phenylalanine + 9 L-tyrosine in the cytoplasm. r_KLMA_30016_subunit_degradation, no gene assigned.
- KLMA 30017 peptide -> KLMA 30017 translocate 1 in the cytoplasm. KLMA_30017_Post_translation_PSTA_sec_RAC_complex, no gene assigned.
- ATP + H2O + KLMA 30017 translocate 1 -> H+ + ADP + phosphate + KLMA 30017 translocate 2 in the cytoplasm. KLMA_30017_Post_translation_PSTA_sec_Ssa1_Ydj1_Snl1_complex, no gene assigned.
- KLMA 30017 translocate 2 -> KLMA 30017 translocate 3 in the cytoplasm. KLMA_30017_Post_translation_PSTA_sec_SEC61SEC63C_complex, no gene assigned.
- KLMA 30018 peptide -> KLMA 30018 folding in the cytoplasm. KLMA_30018 folding into c, no gene assigned.
- KLMA 30018 folding -> KLMA 30018 misfolding in the cytoplasm. KLMA_30018 Misfolding, no gene assigned.
- KLMA 30018 misfolding -> KLMA 30018 subunit in the cytoplasm. KLMA_30018 Misfolding, no gene assigned.
- 443 ATP + 443 H2O + KLMA 30018 subunit -> 443 H+ + 443 ADP + 443 phosphate + 17 L-glycine + 18 L-serine + 24 L-glutamate + 13 L-glutamine + 22 L-aspartate + 28 L-alanine + 19 L-asparagine + 9 L-arginine + 24 L-threonine + 2 L-cysteine + 3 L-tryptophan + 3 L-methionine + 33 L-leucine + 28 L-valine + 19 L-isoleucine + 30 L-lysine + 11 L-proline + 8 L-histidine + 18 L-phenylalanine + 13 L-tyrosine in the cytoplasm. r_KLMA_30018_subunit_degradation, no gene assigned.
- KLMA 30019 peptide -> KLMA 30019 translocate 1 in the cytoplasm. KLMA_30019 signal peptide recognition, no gene assigned.
- KLMA 30019 translocate 1 -> KLMA 30019 translocate 2 in the cytoplasm. KLMA_30019 signal peptide recognition, no gene assigned.
- 2 H2O + 2 GTP + KLMA 30019 translocate 2 -> H+ + 2 phosphate + 2 GDP + KLMA 30019 translocate 3 in the cytoplasm. Biding of KLMA_30019-SRPC-SRC to the translocator SEC61C SRCPC and SRC dissociation, no gene assigned.
- 2 H2O + 2 GTP + KLMA 30019 translocate 2 -> H+ + 2 phosphate + 2 GDP + KLMA 30019 translocate 3 in the cytoplasm. Biding of KLMA_30019-SRPC-SRC to the translocator SEC61C alternative SRCPC and SRC dissociation, no gene assigned.
- KLMA 30024 peptide -> KLMA 30024 folding in the cytoplasm. KLMA_30024 folding into c, no gene assigned.
- KLMA 30024 folding -> KLMA 30024 misfolding in the cytoplasm. KLMA_30024 Misfolding, no gene assigned.
- KLMA 30024 misfolding -> KLMA 30024 subunit in the cytoplasm. KLMA_30024 Misfolding, no gene assigned.
- 513 ATP + 513 H2O + KLMA 30024 subunit -> 513 H+ + 513 ADP + 513 phosphate + 22 L-glycine + 24 L-serine + 27 L-glutamate + 18 L-glutamine + 20 L-aspartate + 33 L-alanine + 16 L-asparagine + 4 L-arginine + 21 L-threonine + 3 L-cysteine + 4 L-tryptophan + 13 L-methionine + 39 L-leucine + 31 L-valine + 25 L-isoleucine + 36 L-lysine + 20 L-proline + 13 L-histidine + 12 L-phenylalanine + 15 L-tyrosine in the cytoplasm. r_KLMA_30024_subunit_degradation, no gene assigned.
- KLMA 30028 peptide -> KLMA 30028 translocate 1 in the cytoplasm. KLMA_30028 signal peptide recognition, no gene assigned.
- KLMA 30028 translocate 1 -> KLMA 30028 translocate 2 in the cytoplasm. KLMA_30028 signal peptide recognition, no gene assigned.
- 2 H2O + 2 GTP + KLMA 30028 translocate 2 -> H+ + 2 phosphate + 2 GDP + KLMA 30028 translocate 3 in the cytoplasm. Biding of KLMA_30028-SRPC-SRC to the translocator SEC61C SRCPC and SRC dissociation, no gene assigned.
- 2 H2O + 2 GTP + KLMA 30028 translocate 2 -> H+ + 2 phosphate + 2 GDP + KLMA 30028 translocate 3 in the cytoplasm. Biding of KLMA_30028-SRPC-SRC to the translocator SEC61C alternative SRCPC and SRC dissociation, no gene assigned.
- KLMA 30029 peptide -> KLMA 30029 folding in the cytoplasm. KLMA_30029 folding into c, no gene assigned.
- KLMA 30029 folding -> KLMA 30029 misfolding in the cytoplasm. KLMA_30029 Misfolding, no gene assigned.
- KLMA 30029 misfolding -> KLMA 30029 subunit in the cytoplasm. KLMA_30029 Misfolding, no gene assigned.
- 639 ATP + 639 H2O + KLMA 30029 subunit -> 639 H+ + 639 ADP + 639 phosphate + 38 L-glycine + 35 L-serine + 38 L-glutamate + 20 L-glutamine + 25 L-aspartate + 37 L-alanine + 18 L-asparagine + 24 L-arginine + 26 L-threonine + 6 L-cysteine + 3 L-tryptophan + 9 L-methionine + 45 L-leucine + 49 L-valine + 30 L-isoleucine + 30 L-lysine + 16 L-proline + 11 L-histidine + 17 L-phenylalanine + 16 L-tyrosine in the cytoplasm. r_KLMA_30029_subunit_degradation, no gene assigned.
- KLMA 30031 peptide -> KLMA 30031 translocate 1 in the cytoplasm. KLMA_30031 signal peptide recognition, no gene assigned.
- KLMA 30031 translocate 1 -> KLMA 30031 translocate 2 in the cytoplasm. KLMA_30031 signal peptide recognition, no gene assigned.
- 2 H2O + 2 GTP + KLMA 30031 translocate 2 -> H+ + 2 phosphate + 2 GDP + KLMA 30031 translocate 3 in the cytoplasm. Biding of KLMA_30031-SRPC-SRC to the translocator SEC61C SRCPC and SRC dissociation, no gene assigned.
- 2 H2O + 2 GTP + KLMA 30031 translocate 2 -> H+ + 2 phosphate + 2 GDP + KLMA 30031 translocate 3 in the cytoplasm. Biding of KLMA_30031-SRPC-SRC to the translocator SEC61C alternative SRCPC and SRC dissociation, no gene assigned.
- KLMA 30034 peptide -> KLMA 30034 translocate 1 in the cytoplasm. KLMA_30034 signal peptide recognition, no gene assigned.
- KLMA 30034 translocate 1 -> KLMA 30034 translocate 2 in the cytoplasm. KLMA_30034 signal peptide recognition, no gene assigned.
- 2 H2O + 2 GTP + KLMA 30034 translocate 2 -> H+ + 2 phosphate + 2 GDP + KLMA 30034 translocate 3 in the cytoplasm. Biding of KLMA_30034-SRPC-SRC to the translocator SEC61C SRCPC and SRC dissociation, no gene assigned.
- 2 H2O + 2 GTP + KLMA 30034 translocate 2 -> H+ + 2 phosphate + 2 GDP + KLMA 30034 translocate 3 in the cytoplasm. Biding of KLMA_30034-SRPC-SRC to the translocator SEC61C alternative SRCPC and SRC dissociation, no gene assigned.
- KLMA 30035 peptide -> KLMA 30035 translocate 1 in the cytoplasm. KLMA_30035 signal peptide recognition, no gene assigned.
- KLMA 30035 translocate 1 -> KLMA 30035 translocate 2 in the cytoplasm. KLMA_30035 signal peptide recognition, no gene assigned.
- 2 H2O + 2 GTP + KLMA 30035 translocate 2 -> H+ + 2 phosphate + 2 GDP + KLMA 30035 translocate 3 in the cytoplasm. Biding of KLMA_30035-SRPC-SRC to the translocator SEC61C SRCPC and SRC dissociation, no gene assigned.
- 2 H2O + 2 GTP + KLMA 30035 translocate 2 -> H+ + 2 phosphate + 2 GDP + KLMA 30035 translocate 3 in the cytoplasm. Biding of KLMA_30035-SRPC-SRC to the translocator SEC61C alternative SRCPC and SRC dissociation, no gene assigned.
- KLMA 30042 peptide -> KLMA 30042 folding in the cytoplasm. KLMA_30042 folding into c, no gene assigned.
- KLMA 30042 folding -> KLMA 30042 misfolding in the cytoplasm. KLMA_30042 Misfolding, no gene assigned.
- KLMA 30042 misfolding -> KLMA 30042 subunit in the cytoplasm. KLMA_30042 Misfolding, no gene assigned.
- 252 ATP + 252 H2O + KLMA 30042 subunit -> 252 H+ + 252 ADP + 252 phosphate + 18 L-glycine + 7 L-serine + 15 L-glutamate + 11 L-glutamine + 13 L-aspartate + 14 L-alanine + 9 L-asparagine + 6 L-arginine + 10 L-threonine + L-cysteine + 2 L-tryptophan + 5 L-methionine + 15 L-leucine + 11 L-valine + 9 L-isoleucine + 16 L-lysine + 10 L-proline + 6 L-histidine + 11 L-phenylalanine + 6 L-tyrosine in the cytoplasm. r_KLMA_30042_subunit_degradation, no gene assigned.
- KLMA 30047 peptide -> KLMA 30047 folding in the cytoplasm. KLMA_30047 folding into c, no gene assigned.
- KLMA 30047 folding -> KLMA 30047 misfolding in the cytoplasm. KLMA_30047 Misfolding, no gene assigned.
- KLMA 30047 misfolding -> KLMA 30047 subunit in the cytoplasm. KLMA_30047 Misfolding, no gene assigned.
- 676 ATP + 676 H2O + KLMA 30047 subunit -> 676 H+ + 676 ADP + 676 phosphate + 30 L-glycine + 39 L-serine + 37 L-glutamate + 34 L-glutamine + 27 L-aspartate + 36 L-alanine + 16 L-asparagine + 16 L-arginine + 39 L-threonine + 11 L-cysteine + 6 L-tryptophan + 13 L-methionine + 48 L-leucine + 40 L-valine + 32 L-isoleucine + 30 L-lysine + 15 L-proline + 17 L-histidine + 12 L-phenylalanine + 23 L-tyrosine in the cytoplasm. r_KLMA_30047_subunit_degradation, no gene assigned.
- KLMA 30063 peptide -> KLMA 30063 translocate 1 in the cytoplasm. KLMA_30063 signal peptide recognition, no gene assigned.
- KLMA 30063 translocate 1 -> KLMA 30063 translocate 2 in the cytoplasm. KLMA_30063 signal peptide recognition, no gene assigned.
- 2 H2O + 2 GTP + KLMA 30063 translocate 2 -> H+ + 2 phosphate + 2 GDP + KLMA 30063 translocate 3 in the cytoplasm. Biding of KLMA_30063-SRPC-SRC to the translocator SEC61C SRCPC and SRC dissociation, no gene assigned.
- 2 H2O + 2 GTP + KLMA 30063 translocate 2 -> H+ + 2 phosphate + 2 GDP + KLMA 30063 translocate 3 in the cytoplasm. Biding of KLMA_30063-SRPC-SRC to the translocator SEC61C alternative SRCPC and SRC dissociation, no gene assigned.
- KLMA 30070 peptide -> KLMA 30070 folding in the cytoplasm. KLMA_30070 folding into c, no gene assigned.
- KLMA 30070 folding -> KLMA 30070 misfolding in the cytoplasm. KLMA_30070 Misfolding, no gene assigned.
- KLMA 30070 misfolding -> KLMA 30070 subunit in the cytoplasm. KLMA_30070 Misfolding, no gene assigned.
- 260 ATP + 260 H2O + KLMA 30070 subunit -> 260 H+ + 260 ADP + 260 phosphate + 12 L-glycine + 15 L-serine + 20 L-glutamate + 8 L-glutamine + 10 L-aspartate + 13 L-alanine + 7 L-asparagine + 13 L-arginine + 10 L-threonine + 4 L-cysteine + 2 L-tryptophan + 2 L-methionine + 22 L-leucine + 9 L-valine + 16 L-isoleucine + 14 L-lysine + 7 L-proline + 4 L-histidine + 6 L-phenylalanine + 7 L-tyrosine in the cytoplasm. r_KLMA_30070_subunit_degradation, no gene assigned.
- KLMA 30071 peptide -> KLMA 30071 folding in the cytoplasm. KLMA_30071 folding into c, no gene assigned.
- KLMA 30071 folding -> KLMA 30071 misfolding in the cytoplasm. KLMA_30071 Misfolding, no gene assigned.
- KLMA 30071 misfolding -> KLMA 30071 subunit in the cytoplasm. KLMA_30071 Misfolding, no gene assigned.
- 889 ATP + 889 H2O + KLMA 30071 subunit -> 889 H+ + 889 ADP + 889 phosphate + 40 L-glycine + 53 L-serine + 52 L-glutamate + 27 L-glutamine + 37 L-aspartate + 35 L-alanine + 31 L-asparagine + 32 L-arginine + 44 L-threonine + 3 L-cysteine + L-tryptophan + 12 L-methionine + 71 L-leucine + 46 L-valine + 56 L-isoleucine + 56 L-lysine + 37 L-proline + 11 L-histidine + 25 L-phenylalanine + 16 L-tyrosine in the cytoplasm. r_KLMA_30071_subunit_degradation, no gene assigned.
- KLMA 30071 folding + KLMA 20264 folding + KLMA 30180 folding -> sec Vps1p Chc1p Clc1p complex in the cytoplasm. sec_Vps1p_Chc1p_Clc1p_complex_formation, no gene assigned.
- KLMA 30073 peptide -> KLMA 30073 translocate 1 in the cytoplasm. KLMA_30073_Post_translation_PSTA_sec_RAC_complex, no gene assigned.
- ATP + H2O + KLMA 30073 translocate 1 -> H+ + ADP + phosphate + KLMA 30073 translocate 2 in the cytoplasm. KLMA_30073_Post_translation_PSTA_sec_Ssa1_Ydj1_Snl1_complex, no gene assigned.
- KLMA 30073 translocate 2 -> KLMA 30073 translocate 3 in the cytoplasm. KLMA_30073_Post_translation_PSTA_sec_SEC61SEC63C_complex, no gene assigned.
- KLMA 30075 peptide -> KLMA 30075 folding in the cytoplasm. KLMA_30075 folding into c, no gene assigned.
- KLMA 30075 folding -> KLMA 30075 misfolding in the cytoplasm. KLMA_30075 Misfolding, no gene assigned.
- KLMA 30075 misfolding -> KLMA 30075 subunit in the cytoplasm. KLMA_30075 Misfolding, no gene assigned.
- 626 ATP + 626 H2O + KLMA 30075 subunit -> 626 H+ + 626 ADP + 626 phosphate + 21 L-glycine + 33 L-serine + 36 L-glutamate + 18 L-glutamine + 27 L-aspartate + 48 L-alanine + 16 L-asparagine + 28 L-arginine + 30 L-threonine + 4 L-cysteine + 7 L-tryptophan + 13 L-methionine + 53 L-leucine + 33 L-valine + 31 L-isoleucine + 24 L-lysine + 16 L-proline + 13 L-histidine + 22 L-phenylalanine + 10 L-tyrosine in the cytoplasm. r_KLMA_30075_subunit_degradation, no gene assigned.
- KLMA 30086 peptide -> KLMA 30086 folding in the cytoplasm. KLMA_30086 folding into c, no gene assigned.
- KLMA 30086 folding -> KLMA 30086 misfolding in the cytoplasm. KLMA_30086 Misfolding, no gene assigned.
- KLMA 30086 misfolding -> KLMA 30086 subunit in the cytoplasm. KLMA_30086 Misfolding, no gene assigned.
- 374 ATP + 374 H2O + KLMA 30086 subunit -> 374 H+ + 374 ADP + 374 phosphate + 25 L-glycine + 13 L-serine + 28 L-glutamate + 8 L-glutamine + 14 L-aspartate + 18 L-alanine + 15 L-asparagine + 14 L-arginine + 21 L-threonine + 5 L-cysteine + 2 L-tryptophan + 6 L-methionine + 27 L-leucine + 22 L-valine + 9 L-isoleucine + 15 L-lysine + 7 L-proline + 14 L-histidine + 14 L-phenylalanine + 12 L-tyrosine in the cytoplasm. r_KLMA_30086_subunit_degradation, no gene assigned.
- KLMA 30088 peptide -> KLMA 30088 folding in the cytoplasm. KLMA_30088 folding into c, no gene assigned.
- KLMA 30088 folding -> KLMA 30088 misfolding in the cytoplasm. KLMA_30088 Misfolding, no gene assigned.
- KLMA 30088 misfolding -> KLMA 30088 subunit in the cytoplasm. KLMA_30088 Misfolding, no gene assigned.
- 911 ATP + 911 H2O + KLMA 30088 subunit -> 911 H+ + 911 ADP + 911 phosphate + 53 L-glycine + 33 L-serine + 56 L-glutamate + 19 L-glutamine + 34 L-aspartate + 53 L-alanine + 31 L-asparagine + 23 L-arginine + 44 L-threonine + 7 L-cysteine + 11 L-tryptophan + 19 L-methionine + 58 L-leucine + 53 L-valine + 48 L-isoleucine + 64 L-lysine + 28 L-proline + 19 L-histidine + 17 L-phenylalanine + 32 L-tyrosine in the cytoplasm. r_KLMA_30088_subunit_degradation, no gene assigned.
- KLMA 30093 peptide -> KLMA 30093 translocate 1 in the cytoplasm. KLMA_30093 signal peptide recognition, no gene assigned.
- KLMA 30093 translocate 1 -> KLMA 30093 translocate 2 in the cytoplasm. KLMA_30093 signal peptide recognition, no gene assigned.
- 2 H2O + 2 GTP + KLMA 30093 translocate 2 -> H+ + 2 phosphate + 2 GDP + KLMA 30093 translocate 3 in the cytoplasm. Biding of KLMA_30093-SRPC-SRC to the translocator SEC61C SRCPC and SRC dissociation, no gene assigned.
- 2 H2O + 2 GTP + KLMA 30093 translocate 2 -> H+ + 2 phosphate + 2 GDP + KLMA 30093 translocate 3 in the cytoplasm. Biding of KLMA_30093-SRPC-SRC to the translocator SEC61C alternative SRCPC and SRC dissociation, no gene assigned.
- KLMA 30099 peptide -> KLMA 30099 folding in the cytoplasm. KLMA_30099 folding into c, no gene assigned.
- KLMA 30099 folding -> KLMA 30099 misfolding in the cytoplasm. KLMA_30099 Misfolding, no gene assigned.
- KLMA 30099 misfolding -> KLMA 30099 subunit in the cytoplasm. KLMA_30099 Misfolding, no gene assigned.
- 735 ATP + 735 H2O + KLMA 30099 subunit -> 735 H+ + 735 ADP + 735 phosphate + 56 L-glycine + 34 L-serine + 39 L-glutamate + 20 L-glutamine + 30 L-aspartate + 42 L-alanine + 23 L-asparagine + 19 L-arginine + 37 L-threonine + 5 L-cysteine + 5 L-tryptophan + 6 L-methionine + 44 L-leucine + 37 L-valine + 36 L-isoleucine + 40 L-lysine + 27 L-proline + 13 L-histidine + 27 L-phenylalanine + 27 L-tyrosine in the cytoplasm. r_KLMA_30099_subunit_degradation, no gene assigned.
- KLMA 30107 peptide -> KLMA 30107 translocate 1 in the cytoplasm. KLMA_30107 signal peptide recognition, no gene assigned.
- KLMA 30107 translocate 1 -> KLMA 30107 translocate 2 in the cytoplasm. KLMA_30107 signal peptide recognition, no gene assigned.
- 2 H2O + 2 GTP + KLMA 30107 translocate 2 -> H+ + 2 phosphate + 2 GDP + KLMA 30107 translocate 3 in the cytoplasm. Biding of KLMA_30107-SRPC-SRC to the translocator SEC61C SRCPC and SRC dissociation, no gene assigned.
- 2 H2O + 2 GTP + KLMA 30107 translocate 2 -> H+ + 2 phosphate + 2 GDP + KLMA 30107 translocate 3 in the cytoplasm. Biding of KLMA_30107-SRPC-SRC to the translocator SEC61C alternative SRCPC and SRC dissociation, no gene assigned.
- KLMA 30111 peptide -> KLMA 30111 folding in the cytoplasm. KLMA_30111 folding into c, no gene assigned.
- KLMA 30111 folding -> KLMA 30111 misfolding in the cytoplasm. KLMA_30111 Misfolding, no gene assigned.
- KLMA 30111 misfolding -> KLMA 30111 subunit in the cytoplasm. KLMA_30111 Misfolding, no gene assigned.
- 566 ATP + 566 H2O + KLMA 30111 subunit -> 566 H+ + 566 ADP + 566 phosphate + 33 L-glycine + 34 L-serine + 22 L-glutamate + 27 L-glutamine + 21 L-aspartate + 28 L-alanine + 20 L-asparagine + 13 L-arginine + 26 L-threonine + 9 L-cysteine + 5 L-tryptophan + 6 L-methionine + 50 L-leucine + 37 L-valine + 25 L-isoleucine + 26 L-lysine + 16 L-proline + 16 L-histidine + 12 L-phenylalanine + 11 L-tyrosine in the cytoplasm. r_KLMA_30111_subunit_degradation, no gene assigned.
- KLMA 30124 peptide -> KLMA 30124 translocate 1 in the cytoplasm. KLMA_30124_Post_translation_PSTB_sec_Sgt2_Get4_Get5_complex, no gene assigned.
- ATP + H2O + KLMA 30124 translocate 1 -> H+ + ADP + phosphate + KLMA 30124 translocate 2 in the cytoplasm. KLMA_30124_Post_translation_PSTB_sec_Get3_complex, no gene assigned.
- KLMA 30136 peptide -> KLMA 30136 folding in the cytoplasm. KLMA_30136 folding into c, no gene assigned.
- KLMA 30136 folding -> KLMA 30136 misfolding in the cytoplasm. KLMA_30136 Misfolding, no gene assigned.
- KLMA 30136 misfolding -> KLMA 30136 subunit in the cytoplasm. KLMA_30136 Misfolding, no gene assigned.
- 634 ATP + 634 H2O + KLMA 30136 subunit -> 634 H+ + 634 ADP + 634 phosphate + 48 L-glycine + 33 L-serine + 33 L-glutamate + 16 L-glutamine + 25 L-aspartate + 39 L-alanine + 20 L-asparagine + 12 L-arginine + 27 L-threonine + 6 L-cysteine + 3 L-tryptophan + 9 L-methionine + 37 L-leucine + 37 L-valine + 38 L-isoleucine + 37 L-lysine + 20 L-proline + 12 L-histidine + 25 L-phenylalanine + 12 L-tyrosine in the cytoplasm. r_KLMA_30136_subunit_degradation, no gene assigned.
- KLMA 30149 peptide -> KLMA 30149 folding in the cytoplasm. KLMA_30149 folding into c, no gene assigned.
- KLMA 30149 folding -> KLMA 30149 misfolding in the cytoplasm. KLMA_30149 Misfolding, no gene assigned.
- KLMA 30149 misfolding -> KLMA 30149 subunit in the cytoplasm. KLMA_30149 Misfolding, no gene assigned.
- 539 ATP + 539 H2O + KLMA 30149 subunit -> 539 H+ + 539 ADP + 539 phosphate + 27 L-glycine + 22 L-serine + 29 L-glutamate + 14 L-glutamine + 31 L-aspartate + 27 L-alanine + 14 L-asparagine + 15 L-arginine + 34 L-threonine + L-cysteine + 5 L-tryptophan + 12 L-methionine + 30 L-leucine + 30 L-valine + 32 L-isoleucine + 37 L-lysine + 12 L-proline + 10 L-histidine + 18 L-phenylalanine + 16 L-tyrosine in the cytoplasm. r_KLMA_30149_subunit_degradation, no gene assigned.
- KLMA 30152 peptide -> KLMA 30152 translocate 1 in the cytoplasm. KLMA_30152 signal peptide recognition, no gene assigned.
- KLMA 30152 translocate 1 -> KLMA 30152 translocate 2 in the cytoplasm. KLMA_30152 signal peptide recognition, no gene assigned.
- 2 H2O + 2 GTP + KLMA 30152 translocate 2 -> H+ + 2 phosphate + 2 GDP + KLMA 30152 translocate 3 in the cytoplasm. Biding of KLMA_30152-SRPC-SRC to the translocator SEC61C SRCPC and SRC dissociation, no gene assigned.
- 2 H2O + 2 GTP + KLMA 30152 translocate 2 -> H+ + 2 phosphate + 2 GDP + KLMA 30152 translocate 3 in the cytoplasm. Biding of KLMA_30152-SRPC-SRC to the translocator SEC61C alternative SRCPC and SRC dissociation, no gene assigned.
- KLMA 30154 peptide -> KLMA 30154 folding in the cytoplasm. KLMA_30154 folding into c, no gene assigned.
- KLMA 30154 folding -> KLMA 30154 misfolding in the cytoplasm. KLMA_30154 Misfolding, no gene assigned.
- KLMA 30154 misfolding -> KLMA 30154 subunit in the cytoplasm. KLMA_30154 Misfolding, no gene assigned.
- 868 ATP + 868 H2O + KLMA 30154 subunit -> 868 H+ + 868 ADP + 868 phosphate + 32 L-glycine + 43 L-serine + 57 L-glutamate + 16 L-glutamine + 42 L-aspartate + 40 L-alanine + 45 L-asparagine + 43 L-arginine + 32 L-threonine + 5 L-cysteine + 10 L-tryptophan + 16 L-methionine + 61 L-leucine + 39 L-valine + 37 L-isoleucine + 32 L-lysine + 32 L-proline + 22 L-histidine + 35 L-phenylalanine + 30 L-tyrosine in the cytoplasm. r_KLMA_30154_subunit_degradation, no gene assigned.
- KLMA 30155 peptide -> KLMA 30155 translocate 1 in the cytoplasm. KLMA_30155_Post_translation_PSTA_sec_RAC_complex, no gene assigned.
- ATP + H2O + KLMA 30155 translocate 1 -> H+ + ADP + phosphate + KLMA 30155 translocate 2 in the cytoplasm. KLMA_30155_Post_translation_PSTA_sec_Ssa1_Ydj1_Snl1_complex, no gene assigned.
- KLMA 30155 translocate 2 -> KLMA 30155 translocate 3 in the cytoplasm. KLMA_30155_Post_translation_PSTA_sec_SEC61SEC63C_complex, no gene assigned.
- KLMA 30158 peptide -> KLMA 30158 translocate 1 in the cytoplasm. KLMA_30158 signal peptide recognition, no gene assigned.
- KLMA 30158 translocate 1 -> KLMA 30158 translocate 2 in the cytoplasm. KLMA_30158 signal peptide recognition, no gene assigned.
- 2 H2O + 2 GTP + KLMA 30158 translocate 2 -> H+ + 2 phosphate + 2 GDP + KLMA 30158 translocate 3 in the cytoplasm. Biding of KLMA_30158-SRPC-SRC to the translocator SEC61C SRCPC and SRC dissociation, no gene assigned.
- 2 H2O + 2 GTP + KLMA 30158 translocate 2 -> H+ + 2 phosphate + 2 GDP + KLMA 30158 translocate 3 in the cytoplasm. Biding of KLMA_30158-SRPC-SRC to the translocator SEC61C alternative SRCPC and SRC dissociation, no gene assigned.
- KLMA 30164 peptide -> KLMA 30164 translocate 1 in the cytoplasm. KLMA_30164 signal peptide recognition, no gene assigned.
- KLMA 30164 translocate 1 -> KLMA 30164 translocate 2 in the cytoplasm. KLMA_30164 signal peptide recognition, no gene assigned.
- 2 H2O + 2 GTP + KLMA 30164 translocate 2 -> H+ + 2 phosphate + 2 GDP + KLMA 30164 translocate 3 in the cytoplasm. Biding of KLMA_30164-SRPC-SRC to the translocator SEC61C SRCPC and SRC dissociation, no gene assigned.
- 2 H2O + 2 GTP + KLMA 30164 translocate 2 -> H+ + 2 phosphate + 2 GDP + KLMA 30164 translocate 3 in the cytoplasm. Biding of KLMA_30164-SRPC-SRC to the translocator SEC61C alternative SRCPC and SRC dissociation, no gene assigned.
- KLMA 30168 peptide -> KLMA 30168 folding in the cytoplasm. KLMA_30168 folding into c, no gene assigned.
- KLMA 30168 folding -> KLMA 30168 misfolding in the cytoplasm. KLMA_30168 Misfolding, no gene assigned.
- KLMA 30168 misfolding -> KLMA 30168 subunit in the cytoplasm. KLMA_30168 Misfolding, no gene assigned.
- 442 ATP + 442 H2O + KLMA 30168 subunit -> 442 H+ + 442 ADP + 442 phosphate + 14 L-glycine + 25 L-serine + 26 L-glutamate + 9 L-glutamine + 23 L-aspartate + 33 L-alanine + 19 L-asparagine + 9 L-arginine + 20 L-threonine + 7 L-cysteine + L-tryptophan + 10 L-methionine + 25 L-leucine + 23 L-valine + 23 L-isoleucine + 28 L-lysine + 8 L-proline + 9 L-histidine + 22 L-phenylalanine + 7 L-tyrosine in the cytoplasm. r_KLMA_30168_subunit_degradation, no gene assigned.
- KLMA 30194 peptide -> KLMA 30194 translocate 1 in the cytoplasm. KLMA_30194_Post_translation_PSTA_sec_RAC_complex, no gene assigned.
- ATP + H2O + KLMA 30194 translocate 1 -> H+ + ADP + phosphate + KLMA 30194 translocate 2 in the cytoplasm. KLMA_30194_Post_translation_PSTA_sec_Ssa1_Ydj1_Snl1_complex, no gene assigned.
- KLMA 30194 translocate 2 -> KLMA 30194 translocate 3 in the cytoplasm. KLMA_30194_Post_translation_PSTA_sec_SEC61SEC63C_complex, no gene assigned.
- KLMA 30199 peptide -> KLMA 30199 folding in the cytoplasm. KLMA_30199 folding into c, no gene assigned.
- KLMA 30199 folding -> KLMA 30199 misfolding in the cytoplasm. KLMA_30199 Misfolding, no gene assigned.
- KLMA 30199 misfolding -> KLMA 30199 subunit in the cytoplasm. KLMA_30199 Misfolding, no gene assigned.
- 526 ATP + 526 H2O + KLMA 30199 subunit -> 526 H+ + 526 ADP + 526 phosphate + 15 L-glycine + 21 L-serine + 45 L-glutamate + 8 L-glutamine + 22 L-aspartate + 40 L-alanine + 21 L-asparagine + 16 L-arginine + 16 L-threonine + 3 L-cysteine + 6 L-tryptophan + 13 L-methionine + 35 L-leucine + 21 L-valine + 25 L-isoleucine + 36 L-lysine + 12 L-proline + 11 L-histidine + 29 L-phenylalanine + 11 L-tyrosine in the cytoplasm. r_KLMA_30199_subunit_degradation, no gene assigned.
- KLMA 30203 peptide -> KLMA 30203 folding in the cytoplasm. KLMA_30203 folding into c, no gene assigned.
- KLMA 30203 folding -> KLMA 30203 misfolding in the cytoplasm. KLMA_30203 Misfolding, no gene assigned.
- KLMA 30203 misfolding -> KLMA 30203 subunit in the cytoplasm. KLMA_30203 Misfolding, no gene assigned.
- 669 ATP + 669 H2O + KLMA 30203 subunit -> 669 H+ + 669 ADP + 669 phosphate + 23 L-glycine + 31 L-serine + 30 L-glutamate + 27 L-glutamine + 31 L-aspartate + 24 L-alanine + 24 L-asparagine + 22 L-arginine + 33 L-threonine + 8 L-cysteine + 7 L-tryptophan + 14 L-methionine + 55 L-leucine + 30 L-valine + 25 L-isoleucine + 39 L-lysine + 25 L-proline + 11 L-histidine + 28 L-phenylalanine + 29 L-tyrosine in the cytoplasm. r_KLMA_30203_subunit_degradation, no gene assigned.
- KLMA 30204 peptide -> KLMA 30204 translocate 1 in the cytoplasm. KLMA_30204 signal peptide recognition, no gene assigned.
- KLMA 30204 translocate 1 -> KLMA 30204 translocate 2 in the cytoplasm. KLMA_30204 signal peptide recognition, no gene assigned.
- 2 H2O + 2 GTP + KLMA 30204 translocate 2 -> H+ + 2 phosphate + 2 GDP + KLMA 30204 translocate 3 in the cytoplasm. Biding of KLMA_30204-SRPC-SRC to the translocator SEC61C SRCPC and SRC dissociation, no gene assigned.
- 2 H2O + 2 GTP + KLMA 30204 translocate 2 -> H+ + 2 phosphate + 2 GDP + KLMA 30204 translocate 3 in the cytoplasm. Biding of KLMA_30204-SRPC-SRC to the translocator SEC61C alternative SRCPC and SRC dissociation, no gene assigned.
- KLMA 30208 peptide -> KLMA 30208 translocate 1 in the cytoplasm. KLMA_30208_Post_translation_PSTA_sec_RAC_complex, no gene assigned.
- ATP + H2O + KLMA 30208 translocate 1 -> H+ + ADP + phosphate + KLMA 30208 translocate 2 in the cytoplasm. KLMA_30208_Post_translation_PSTA_sec_Ssa1_Ydj1_Snl1_complex, no gene assigned.
- KLMA 30208 translocate 2 -> KLMA 30208 translocate 3 in the cytoplasm. KLMA_30208_Post_translation_PSTA_sec_SEC61SEC63C_complex, no gene assigned.
- KLMA 30211 peptide -> KLMA 30211 folding in the cytoplasm. KLMA_30211 folding into c, no gene assigned.
- KLMA 30211 folding -> KLMA 30211 misfolding in the cytoplasm. KLMA_30211 Misfolding, no gene assigned.
- KLMA 30211 misfolding -> KLMA 30211 subunit in the cytoplasm. KLMA_30211 Misfolding, no gene assigned.
- 516 ATP + 516 H2O + KLMA 30211 subunit -> 516 H+ + 516 ADP + 516 phosphate + 27 L-glycine + 20 L-serine + 31 L-glutamate + 18 L-glutamine + 22 L-aspartate + 31 L-alanine + 18 L-asparagine + 9 L-arginine + 14 L-threonine + 3 L-cysteine + L-tryptophan + 9 L-methionine + 38 L-leucine + 31 L-valine + 21 L-isoleucine + 43 L-lysine + 26 L-proline + 6 L-histidine + 16 L-phenylalanine + 14 L-tyrosine in the cytoplasm. r_KLMA_30211_subunit_degradation, no gene assigned.
- KLMA 30221 peptide -> KLMA 30221 translocate 1 in the cytoplasm. KLMA_30221 signal peptide recognition, no gene assigned.
- KLMA 30221 translocate 1 -> KLMA 30221 translocate 2 in the cytoplasm. KLMA_30221 signal peptide recognition, no gene assigned.
- 2 H2O + 2 GTP + KLMA 30221 translocate 2 -> H+ + 2 phosphate + 2 GDP + KLMA 30221 translocate 3 in the cytoplasm. Biding of KLMA_30221-SRPC-SRC to the translocator SEC61C SRCPC and SRC dissociation, no gene assigned.
- 2 H2O + 2 GTP + KLMA 30221 translocate 2 -> H+ + 2 phosphate + 2 GDP + KLMA 30221 translocate 3 in the cytoplasm. Biding of KLMA_30221-SRPC-SRC to the translocator SEC61C alternative SRCPC and SRC dissociation, no gene assigned.
- KLMA 30225 peptide -> KLMA 30225 folding in the cytoplasm. KLMA_30225 folding into c, no gene assigned.
- KLMA 30225 folding -> KLMA 30225 misfolding in the cytoplasm. KLMA_30225 Misfolding, no gene assigned.
- KLMA 30225 misfolding -> KLMA 30225 subunit in the cytoplasm. KLMA_30225 Misfolding, no gene assigned.
- 442 ATP + 442 H2O + KLMA 30225 subunit -> 442 H+ + 442 ADP + 442 phosphate + 20 L-glycine + 22 L-serine + 26 L-glutamate + 13 L-glutamine + 15 L-aspartate + 22 L-alanine + 14 L-asparagine + 15 L-arginine + 19 L-threonine + 5 L-cysteine + 3 L-tryptophan + 15 L-methionine + 26 L-leucine + 21 L-valine + 23 L-isoleucine + 23 L-lysine + 20 L-proline + 9 L-histidine + 21 L-phenylalanine + 9 L-tyrosine in the cytoplasm. r_KLMA_30225_subunit_degradation, no gene assigned.
- KLMA 30227 peptide -> KLMA 30227 folding in the cytoplasm. KLMA_30227 folding into c, no gene assigned.
- KLMA 30227 folding -> KLMA 30227 misfolding in the cytoplasm. KLMA_30227 Misfolding, no gene assigned.
- KLMA 30227 misfolding -> KLMA 30227 subunit in the cytoplasm. KLMA_30227 Misfolding, no gene assigned.
- 2502 ATP + 2502 H2O + KLMA 30227 subunit -> 2502 H+ + 2502 ADP + 2502 phosphate + 92 L-glycine + 218 L-serine + 92 L-glutamate + 73 L-glutamine + 127 L-aspartate + 93 L-alanine + 151 L-asparagine + 78 L-arginine + 132 L-threonine + 16 L-cysteine + 12 L-tryptophan + 41 L-methionine + 207 L-leucine + 104 L-valine + 119 L-isoleucine + 129 L-lysine + 80 L-proline + 53 L-histidine + 66 L-phenylalanine + 43 L-tyrosine in the cytoplasm. r_KLMA_30227_subunit_degradation, no gene assigned.
- KLMA 30233 peptide -> KLMA 30233 translocate 1 in the cytoplasm. KLMA_30233 signal peptide recognition, no gene assigned.
- KLMA 30233 translocate 1 -> KLMA 30233 translocate 2 in the cytoplasm. KLMA_30233 signal peptide recognition, no gene assigned.
- 2 H2O + 2 GTP + KLMA 30233 translocate 2 -> H+ + 2 phosphate + 2 GDP + KLMA 30233 translocate 3 in the cytoplasm. Biding of KLMA_30233-SRPC-SRC to the translocator SEC61C SRCPC and SRC dissociation, no gene assigned.
- 2 H2O + 2 GTP + KLMA 30233 translocate 2 -> H+ + 2 phosphate + 2 GDP + KLMA 30233 translocate 3 in the cytoplasm. Biding of KLMA_30233-SRPC-SRC to the translocator SEC61C alternative SRCPC and SRC dissociation, no gene assigned.
- KLMA 30234 peptide -> KLMA 30234 translocate 1 in the cytoplasm. KLMA_30234 signal peptide recognition, no gene assigned.
- KLMA 30234 translocate 1 -> KLMA 30234 translocate 2 in the cytoplasm. KLMA_30234 signal peptide recognition, no gene assigned.
- 2 H2O + 2 GTP + KLMA 30234 translocate 2 -> H+ + 2 phosphate + 2 GDP + KLMA 30234 translocate 3 in the cytoplasm. Biding of KLMA_30234-SRPC-SRC to the translocator SEC61C SRCPC and SRC dissociation, no gene assigned.
- 2 H2O + 2 GTP + KLMA 30234 translocate 2 -> H+ + 2 phosphate + 2 GDP + KLMA 30234 translocate 3 in the cytoplasm. Biding of KLMA_30234-SRPC-SRC to the translocator SEC61C alternative SRCPC and SRC dissociation, no gene assigned.
- KLMA 30247 peptide -> KLMA 30247 translocate 1 in the cytoplasm. KLMA_30247 signal peptide recognition, no gene assigned.
- KLMA 30247 translocate 1 -> KLMA 30247 translocate 2 in the cytoplasm. KLMA_30247 signal peptide recognition, no gene assigned.
- 2 H2O + 2 GTP + KLMA 30247 translocate 2 -> H+ + 2 phosphate + 2 GDP + KLMA 30247 translocate 3 in the cytoplasm. Biding of KLMA_30247-SRPC-SRC to the translocator SEC61C SRCPC and SRC dissociation, no gene assigned.
- 2 H2O + 2 GTP + KLMA 30247 translocate 2 -> H+ + 2 phosphate + 2 GDP + KLMA 30247 translocate 3 in the cytoplasm. Biding of KLMA_30247-SRPC-SRC to the translocator SEC61C alternative SRCPC and SRC dissociation, no gene assigned.
- KLMA 30250 peptide -> KLMA 30250 folding in the cytoplasm. KLMA_30250 folding into c, no gene assigned.
- KLMA 30250 folding -> KLMA 30250 misfolding in the cytoplasm. KLMA_30250 Misfolding, no gene assigned.
- KLMA 30250 misfolding -> KLMA 30250 subunit in the cytoplasm. KLMA_30250 Misfolding, no gene assigned.
- 799 ATP + 799 H2O + KLMA 30250 subunit -> 799 H+ + 799 ADP + 799 phosphate + 46 L-glycine + 54 L-serine + 43 L-glutamate + 36 L-glutamine + 30 L-aspartate + 31 L-alanine + 26 L-asparagine + 28 L-arginine + 39 L-threonine + 6 L-cysteine + 3 L-tryptophan + 11 L-methionine + 70 L-leucine + 47 L-valine + 39 L-isoleucine + 35 L-lysine + 26 L-proline + 12 L-histidine + 21 L-phenylalanine + 13 L-tyrosine in the cytoplasm. r_KLMA_30250_subunit_degradation, no gene assigned.
- KLMA 30254 peptide -> KLMA 30254 folding in the cytoplasm. KLMA_30254 folding into c, no gene assigned.
- KLMA 30254 folding -> KLMA 30254 misfolding in the cytoplasm. KLMA_30254 Misfolding, no gene assigned.
- KLMA 30254 misfolding -> KLMA 30254 subunit in the cytoplasm. KLMA_30254 Misfolding, no gene assigned.
- 911 ATP + 911 H2O + KLMA 30254 subunit -> 911 H+ + 911 ADP + 911 phosphate + 52 L-glycine + 68 L-serine + 45 L-glutamate + 29 L-glutamine + 65 L-aspartate + 76 L-alanine + 35 L-asparagine + 22 L-arginine + 42 L-threonine + L-cysteine + 6 L-tryptophan + 15 L-methionine + 46 L-leucine + 39 L-valine + 34 L-isoleucine + 39 L-lysine + 51 L-proline + 19 L-histidine + 13 L-phenylalanine + 5 L-tyrosine in the cytoplasm. r_KLMA_30254_subunit_degradation, no gene assigned.
- KLMA 30267 peptide -> KLMA 30267 translocate 1 in the cytoplasm. KLMA_30267 signal peptide recognition, no gene assigned.
- KLMA 30267 translocate 1 -> KLMA 30267 translocate 2 in the cytoplasm. KLMA_30267 signal peptide recognition, no gene assigned.
- 2 H2O + 2 GTP + KLMA 30267 translocate 2 -> H+ + 2 phosphate + 2 GDP + KLMA 30267 translocate 3 in the cytoplasm. Biding of KLMA_30267-SRPC-SRC to the translocator SEC61C SRCPC and SRC dissociation, no gene assigned.
- 2 H2O + 2 GTP + KLMA 30267 translocate 2 -> H+ + 2 phosphate + 2 GDP + KLMA 30267 translocate 3 in the cytoplasm. Biding of KLMA_30267-SRPC-SRC to the translocator SEC61C alternative SRCPC and SRC dissociation, no gene assigned.
- KLMA 30269 peptide -> KLMA 30269 translocate 1 in the cytoplasm. KLMA_30269 signal peptide recognition, no gene assigned.
- KLMA 30269 translocate 1 -> KLMA 30269 translocate 2 in the cytoplasm. KLMA_30269 signal peptide recognition, no gene assigned.